AGORA2 Cronobacter sakazakii ES713: Nucleotide sugar metabolism
Organism: Cronobacter sakazakii ES713
6 reactions and 12 genes.

1. GTP:alpha-D-glucose-1-phosphate guanylyltransferase
   D-Glucose 1-phosphate + GTP + H+ => GDP-glucose + Diphosphate  (cytosol)
   Genes: WP_004385497.1 or GS3_RS16220

2. CDP-3,6-dideoxy-D-glucose 2-epimerase
   CDP-3,6-dideoxy-D-glucose <=> CDP-3,6-dideoxy-D-mannose  (cytosol)
   Genes: GS3_RS04640 or wecB [WP_004386380.1]

3. ADP:glucose-1-phosphate adenylyltransferase
   ADP + D-Glucose 1-phosphate + H+ <=> ADP alpha-D-glucoside(2-) + phosphate  (cytosol)
   Genes: WP_004387919.1

4. Glucose-1-Phosphate Thymidylyltransferase, EC 2.7.7.24
   dTTP + D-Glucose 1-phosphate + H+ => dTDP-glucose(2-) + Diphosphate  (cytosol)
   Genes: GS3_RS03420 or WP_015386516.1

5. DTDPglucose 4, 6-Dehydratase, EC 4.2.1.46
   dTDP-glucose(2-) => dTDP-4-dehydro-6-deoxy-alpha-D-glucose(2-) + H2O  (cytosol)
   Genes: WP_015386515.1 or GS3_RS20040 or GS3_RS03410

6. ATP:D-ribose-5-phosphate 1-phosphotransferase
   ATP + alpha-D-Ribose 5-phosphate <=> ADP + H+ + D-Ribose 1,5-bisphosphate  (cytosol)
   Genes: GS3_RS20030 or tdk [WP_007850597.1]

Genes: WP_004385497.1, GS3_RS16220, GS3_RS04640, wecB, WP_004387919.1, GS3_RS03420, WP_015386516.1, GS3_RS20030, tdk, WP_015386515.1, GS3_RS20040, GS3_RS03410